# Novobiocin biosynthesis - Burkholderia thailandensis 2002721723
KEGG pathway btq00401
Organism: Burkholderia thailandensis 2002721723 (Prokaryotes > Bacteria > Betaproteobacteria > Burkholderia)
Derived from the reference map by orthology, which does not show that the pathway is active here.
Class: Metabolism > Biosynthesis of other secondary metabolites

Reactions
  L-Tyrosine <=> 3-(4-Hydroxyphenyl)pyruvate. L-Tyrosine + 2-Oxoglutarate <=> 3-(4-Hydroxyphenyl)pyruvate + L-Glutamate (R00734, EC 2.6.1.57, 2.6.1.9). Catalysed by histidinol-phosphate aminotransferase: hisC (BTQ_2927), hisC (BTQ_492); aromatic-amino-acid transaminase: tyrB (BTQ_4880), BTQ_5315, tyrB (BTQ_5568).
